One subsystem of output_orthofinder_from_sf301 (PaulineGHG/aucomana), a genome-scale metabolic model of an organism or community that the file does not name: 5 reactions and 7 genes.

reaction | equation | compartment | EC | gene rule | PMID
ribonucleoside-diphosphate reductase 1, beta subunit, B2 | CDP + a reduced thioredoxin -> dCDP + an oxidized thioredoxin + H2O | cytosol | - | (ECIAI1_2313) or (ECIAI1_2771) or (ECIAI1_2772) | -
nucleoside diphosphate kinase | dCDP + ATP -> dCTP + ADP | cytosol | - | ECIAI1_2570 | -
thymidylate synthetase | a 5,10-methylenetetrahydrofolate + dUMP -> dTMP + a 7,8-dihydrofolate | cytosol | - | ECIAI1_2935 | -
putative thymidylate kinase | ATP + dTMP -> ADP + dTDP | cytosol | - | (ECIAI1_1132) or (ECIAI1_1133) | -
nucleoside diphosphate kinase | dTDP + ATP -> dTTP + ADP | cytosol | - | ECIAI1_2570 | -

Genes: ECIAI1_2313, ECIAI1_2771, ECIAI1_2772, ECIAI1_2570, ECIAI1_1132, ECIAI1_1133, ECIAI1_2935

Subsystem: pyrimidine deoxyribonucleotides biosynthesis from CTP